Transport, ER to ER membrane in Yarrowia lipolytica CLIB122
Subsystem of blankName (bioengtaltech/eciYali5-GEM), a genome-scale metabolic model of Yarrowia lipolytica CLIB122. It holds 7 reactions.

1. phosphate transport, ER-ER membrane (3940)
   phosphate [endoplasmic reticulum] → phosphate [endoplasmic reticulum membrane]

2. lignoceric acid transport, ER membrane-ER (3937)
   lignoceric acid [endoplasmic reticulum membrane] → lignoceric acid [endoplasmic reticulum]

3. lignoceric acid transport, ER membrane-ER (reversible) (3937_REV)
   lignoceric acid [endoplasmic reticulum] → lignoceric acid [endoplasmic reticulum membrane]

4. cerotic acid transport, ER membrane-ER (3938)
   cerotic acid [endoplasmic reticulum membrane] → cerotic acid [endoplasmic reticulum]

5. cerotic acid transport, ER membrane-ER (reversible) (3938_REV)
   cerotic acid [endoplasmic reticulum] → cerotic acid [endoplasmic reticulum membrane]

6. ergosterol transport, ER-ER membrane (3939)
   ergosterol [endoplasmic reticulum] → ergosterol [endoplasmic reticulum membrane]

7. ergosterol transport, ER-ER membrane (reversible) (3939_REV)
   ergosterol [endoplasmic reticulum membrane] → ergosterol [endoplasmic reticulum]